Pathway: Metabolic pathways - Clavibacter phaseoli (part 4 of 6)
KEGG pathway cpha01100
Organism: Clavibacter phaseoli (Prokaryotes > Bacteria > Actinomycetota > Clavibacter)
Projected from a reference pathway through KEGG orthologs, so not all of it need apply to this organism.

## Further reactions
- Dolichyl phosphate D-mannose + [Protein]-L-serine <=> (Man)1 (Ser/Thr)1. Dolichyl phosphate D-mannose + [Protein]-L-serine <=> Dolichyl phosphate + G13027 (R07620, EC 2.4.1.109). Catalysed by dolichyl-phosphate-mannose-protein mannosyltransferase: FGI33_01270.
- 5-Aminopentanoate <=> 5-Oxopentanoate. 5-Aminopentanoate + 2-Oxoglutarate <=> 5-Oxopentanoate + L-Glutamate (R02274, EC 2.6.1.48). Catalysed by 4-aminobutyrate aminotransferase / (S)-3-amino-2-methylpropionate transaminase / 5-aminovalerate transaminase: gabT.
- 5-Oxopentanoate <=> Glutarate. 5-Oxopentanoate + NAD+ + H2O <=> Glutarate + NADH + H+ (R02401, EC 1.2.1.20). Catalysed by succinate-semialdehyde dehydrogenase / glutarate-semialdehyde dehydrogenase: FGI33_08650, FGI33_12550.
- Glutaryl-CoA <=> Crotonoyl-CoA. Glutaryl-CoA + Electron-transferring flavoprotein <=> Crotonoyl-CoA + Reduced electron-transferring flavoprotein + CO2 (R02488, EC 1.3.8.6). Catalysed by glutaryl-CoA dehydrogenase: FGI33_08165.
- L-2-Aminoadipate <=> 2-Oxoadipate. L-2-Aminoadipate + 2-Oxoglutarate <=> 2-Oxoadipate + L-Glutamate (R01939, EC 2.6.1.39). Catalysed by 2-aminoadipate transaminase: FGI33_13185.
- D-Glycerate <=> 2-Phospho-D-glycerate. D-Glycerate + ATP <=> 2-Phospho-D-glycerate + ADP (R08572, EC 2.7.1.165). Catalysed by glycerate 2-kinase: FGI33_13260.
- 2-Phosphoglycolate <=> Glycolate. 2-Phosphoglycolate + H2O <=> Glycolate + Orthophosphate (R01334, EC 3.1.3.18). Catalysed by phosphoglycolate phosphatase: FGI33_13735, FGI33_13905.
- Glycolate + Oxygen <=> Glyoxylate + Hydrogen peroxide (R00475, EC 1.1.3.15). Catalysed by glycolate dehydrogenase FAD-linked subunit: FGI33_02780.
- Glyoxylate + L-Glutamate <=> 2-Oxoglutarate + Glycine. Glycine + 2-Oxoglutarate <=> Glyoxylate + L-Glutamate (R00372, EC 2.6.1.-). Catalysed by 2-aminoadipate transaminase: FGI33_13185.
- Glyoxylate <=> Glycine. L-Alanine + Glyoxylate <=> Pyruvate + Glycine (R00369, EC 2.6.1.-). Catalysed by 2-aminoadipate transaminase: FGI33_13185.
- Malonyl-[acp] methyl ester <=> 3-Ketoglutaryl-[acp] methyl ester. Malonyl-[acp] methyl ester + Malonyl-[acyl-carrier protein] <=> 3-Ketoglutaryl-[acp] methyl ester + CO2 + Acyl-carrier protein (R10115, EC 2.3.1.179). Catalysed by 3-oxoacyl-[acyl-carrier-protein] synthase II: FGI33_05080.
- 3-Ketoglutaryl-[acp] methyl ester <=> 3-Hydroxyglutaryl-[acp] methyl ester. 3-Ketoglutaryl-[acp] methyl ester + NADPH + H+ <=> 3-Hydroxyglutaryl-[acp] methyl ester + NADP+ (R10116, EC 1.1.1.100). Catalysed by 3-oxoacyl-[acyl-carrier protein] reductase: FGI33_04165, FGI33_04535, FGI33_05185.
- Glutaryl-[acp] methyl ester <=> 3-Ketopimeloyl-[acp] methyl ester. Glutaryl-[acp] methyl ester + Malonyl-[acyl-carrier protein] <=> 3-Ketopimeloyl-[acp] methyl ester + CO2 + Acyl-carrier protein (R10119, EC 2.3.1.179). Catalysed by 3-oxoacyl-[acyl-carrier-protein] synthase II: FGI33_05080.
- 3-Ketopimeloyl-[acp] methyl ester <=> 3-Hydroxypimeloyl-[acp] methyl ester. 3-Ketopimeloyl-[acp] methyl ester + NADPH + H+ <=> 3-Hydroxypimeloyl-[acp] methyl ester + NADP+ (R10120, EC 1.1.1.100). Catalysed by 3-oxoacyl-[acyl-carrier protein] reductase: FGI33_04165, FGI33_04535, FGI33_05185.
- Thiamin monophosphate <=> Thiamin diphosphate. ATP + Thiamin monophosphate <=> ADP + Thiamin diphosphate (R00617, EC 2.7.4.16). Catalysed by thiamine-monophosphate kinase: FGI33_06505.
- 2-Methoxy-6-all-trans-polyprenyl-1,4-benzoquinol <=> 5-Methoxy-2-methyl-3-(all-trans-polyprenyl)benzene-1,4-diol. S-Adenosyl-L-methionine + 2-Methoxy-6-all-trans-polyprenyl-1,4-benzoquinol <=> S-Adenosyl-L-homocysteine + 5-Methoxy-2-methyl-3-(all-trans-polyprenyl)benzene-1,4-diol (R09737, EC 2.1.1.201). Catalysed by demethylmenaquinone methyltransferase / 2-methoxy-6-polyprenyl-1,4-benzoquinol methylase: ubiE.
- UDP-glucose <=> UDP-glucuronate. UDP-glucose + H2O + 2 NAD+ <=> UDP-glucuronate + 2 NADH + 2 H+ (R00286, EC 1.1.1.22). Catalysed by UDPglucose 6-dehydrogenase: FGI33_06100.
- D-Xylulose <=> D-Xylulose 5-phosphate. ATP + D-Xylulose <=> ADP + D-Xylulose 5-phosphate (R01639, EC 2.7.1.17). Catalysed by xylulokinase: xylB (FGI33_06760).
- trans-Cinnamate <=> cis-3-(3-Carboxyethenyl)-3,5-cyclohexadiene-1,2-diol. trans-Cinnamate + Oxygen + NADH + H+ <=> cis-3-(3-Carboxyethenyl)-3,5-cyclohexadiene-1,2-diol + NAD+ (R06783, EC 1.14.12.19). Catalysed by 3-phenylpropionate/trans-cinnamate dioxygenase ferredoxin component: FGI33_04500.
- (3S)-3-Hydroxyadipyl-CoA <=> 3-Oxoadipyl-CoA. (3S)-3-Hydroxyadipyl-CoA + NAD+ <=> 3-Oxoadipyl-CoA + NADH + H+ (R06941, EC 1.1.1.157). Catalysed by 3-hydroxybutyryl-CoA dehydrogenase: FGI33_09465, FGI33_12410.
- 3-Oxoadipyl-CoA <=> Succinyl-CoA. Succinyl-CoA + Acetyl-CoA <=> CoA + 3-Oxoadipyl-CoA (R00829, EC 2.3.1.16). Catalysed by acetyl-CoA acyltransferase: FGI33_04840.
- 3-Hydroxy-L-kynurenine <=> 3-Hydroxyanthranilate. 3-Hydroxy-L-kynurenine + H2O <=> 3-Hydroxyanthranilate + L-Alanine (R02668, EC 3.7.1.3). Catalysed by kynureninase: FGI33_10925.
- Nicotinate D-ribonucleotide <=> Deamino-NAD+. ATP + Nicotinate D-ribonucleotide <=> Diphosphate + Deamino-NAD+ (R03005, EC 2.7.7.18). Catalysed by nicotinate-nucleotide adenylyltransferase: FGI33_05750.
- Deamino-NAD+ <=> NAD+. ATP + Deamino-NAD+ + Ammonia <=> AMP + Diphosphate + NAD+ (R00189, EC 6.3.1.5). Catalysed by NAD+ synthase: nadE (FGI33_06020).
- L-Leucine <=> 4-Methyl-2-oxopentanoate. L-Leucine + 2-Oxoglutarate <=> 4-Methyl-2-oxopentanoate + L-Glutamate (R01090, EC 2.6.1.42). Catalysed by branched-chain amino acid aminotransferase: FGI33_07760.
- 4-Methyl-2-oxopentanoate + Thiamin diphosphate <=> 3-Methyl-1-hydroxybutyl-ThPP + CO2 (R07601, EC 1.2.4.4). Catalysed by 2-oxoisovalerate dehydrogenase E1 component subunit alpha: FGI33_13310; 2-oxoisovalerate dehydrogenase E1 component subunit beta: FGI33_13315.
- 3-Methyl-1-hydroxybutyl-ThPP + Enzyme N6-(lipoyl)lysine <=> [Dihydrolipoyllysine-residue (2-methylpropanoyl)transferase] S-(3-methylbutanoyl)dihydrolipoyllysine + Thiamin diphosphate (R07602, EC 1.2.4.4). Catalysed by 2-oxoisovalerate dehydrogenase E1 component subunit alpha: FGI33_13310; 2-oxoisovalerate dehydrogenase E1 component subunit beta: FGI33_13315.
- [Dihydrolipoyllysine-residue (2-methylpropanoyl)transferase] S-(3-methylbutanoyl)dihydrolipoyllysine <=> 3-Methylbutanoyl-CoA + Enzyme N6-(dihydrolipoyl)lysine. 3-Methylbutanoyl-CoA + Enzyme N6-(dihydrolipoyl)lysine <=> CoA + [Dihydrolipoyllysine-residue (2-methylpropanoyl)transferase] S-(3-methylbutanoyl)dihydrolipoyllysine (R04097, EC 2.3.1.168). Catalysed by 2-oxoisovalerate dehydrogenase E2 component (dihydrolipoyl transacylase): FGI33_13320.
- Oxaloacetate <=> L-Aspartate. L-Aspartate + 2-Oxoglutarate <=> Oxaloacetate + L-Glutamate (R00355, EC 2.6.1.1). Catalysed by aspartate aminotransferase: FGI33_14095.
- (6Z,9Z,12Z,15Z,18Z,21Z)-Tetracosahexaenoyl-CoA => (2E,6Z,9Z,12Z,15Z,18Z,21Z)-Tetracosaheptaenoyl-CoA. (6Z,9Z,12Z,15Z,18Z,21Z)-Tetracosahexaenoyl-CoA + Oxygen <=> (2E,6Z,9Z,12Z,15Z,18Z,21Z)-Tetracosaheptaenoyl-CoA + Hydrogen peroxide (R07934, EC 1.3.3.6). Catalysed by acyl-CoA oxidase: FGI33_09285.
- (6Z,9Z,12Z,15Z,18Z)-Tetracosapentaenoyl-CoA => (2E,6Z,9Z,12Z,15Z,18Z)-Tetracosahexaenoyl-CoA. (6Z,9Z,12Z,15Z,18Z)-Tetracosapentaenoyl-CoA + Oxygen <=> (2E,6Z,9Z,12Z,15Z,18Z)-Tetracosahexaenoyl-CoA + Hydrogen peroxide (R07950, EC 1.3.3.6). Catalysed by acyl-CoA oxidase: FGI33_09285.
- Anthraniloyl-CoA <=> 2-Methylquinolin-4-ol. Anthraniloyl-CoA + 2 Malonyl-CoA <=> 2-Methylquinolin-4-ol + 3 CO2 + 3 CoA (R12049, EC 2.3.1.-). Catalysed by acyl carrier protein: FGI33_05075.
- Indoleglycerol phosphate <=> Indole. Indoleglycerol phosphate <=> Indole + D-Glyceraldehyde 3-phosphate (R02340, EC 4.2.1.20). Catalysed by tryptophan synthase alpha chain: FGI33_04330; tryptophan synthase beta chain: trpB.
- Acetate <=> Acetyl-CoA. ATP + Acetate + CoA <=> AMP + Diphosphate + Acetyl-CoA (R00235, EC 6.2.1.1). Catalysed by acetyl-CoA synthetase: FGI33_03450, acs (FGI33_04200), acs (FGI33_08715).
- 2-Oxo-3-hydroxy-4-phosphobutanoate <=> O-Phospho-4-hydroxy-L-threonine. O-Phospho-4-hydroxy-L-threonine + 2-Oxoglutarate <=> 2-Oxo-3-hydroxy-4-phosphobutanoate + L-Glutamate (R05085, EC 2.6.1.52). Catalysed by phosphoserine aminotransferase: FGI33_00955.
- Pyridoxine phosphate <=> Pyridoxal phosphate. Pyridoxine phosphate + Oxygen <=> Hydrogen peroxide + Pyridoxal phosphate (R00278, EC 1.4.3.5). Catalysed by pyridoxamine 5'-phosphate oxidase: FGI33_07565.
- Thiamin monophosphate <=> Thiamine. Thiamin monophosphate + H2O <=> Thiamine + Orthophosphate (R02135, EC 3.1.3.1, 3.1.3.100). Catalysed by alkaline phosphatase: phoA; ribosome biogenesis GTPase / thiamine phosphate phosphatase: rsgA (FGI33_06680).
- 2-trans,6-trans-Farnesal <=> Farnesoic acid. 2-trans,6-trans-Farnesal + NAD+ + H2O <=> Farnesoic acid + NADH + H+ (R08146, EC 1.2.1.3). Catalysed by aldehyde dehydrogenase (NAD+): FGI33_12100.
- L-Threonine <=> 2-Oxobutanoate. L-Threonine <=> 2-Oxobutanoate + Ammonia (R00996, EC 4.3.1.19). Catalysed by threonine dehydratase: FGI33_01925.
- Very-long-chain acyl-CoA <=> Very-long-chain alpha-carboxyacyl-CoA. ATP + Very-long-chain acyl-CoA + HCO3- <=> ADP + Orthophosphate + Very-long-chain alpha-carboxyacyl-CoA (R13256, EC 6.4.1.-). Catalysed by acetyl-CoA/propionyl-CoA/long-chain acyl-CoA carboxylase, biotin carboxylase, biotin carboxyl carrier protein: FGI33_08340; propionyl-CoA/long-chain acyl-CoA carboxylase carboxyl transferase subunit: FGI33_08300.
- L-Arginine <=> L-Ornithine + Urea. L-Arginine + H2O <=> L-Ornithine + Urea (R00551, EC 3.5.3.1). Catalysed by arginase: FGI33_07600.
- L-Aspartate 4-semialdehyde <=> L-2,4-Diaminobutanoate. L-Glutamate + L-Aspartate 4-semialdehyde <=> 2-Oxoglutarate + L-2,4-Diaminobutanoate (R06977, EC 2.6.1.76). Catalysed by diaminobutyrate-2-oxoglutarate transaminase: ectB (FGI33_13705).
- D-glycero-beta-D-manno-Heptose 7-phosphate <=> D-glycero-beta-D-manno-Heptose 1,7-bisphosphate. ATP + D-glycero-beta-D-manno-Heptose 7-phosphate <=> ADP + D-glycero-beta-D-manno-Heptose 1,7-bisphosphate (R05646, EC 2.7.1.167). Catalysed by D-beta-D-heptose 7-phosphate kinase / D-beta-D-heptose 1-phosphate adenosyltransferase: rfaE2 (FGI33_14495), FGI33_14600.
- D-glycero-beta-D-manno-Heptose 1-phosphate <=> ADP-D-glycero-beta-D-manno-heptose. ATP + D-glycero-beta-D-manno-Heptose 1-phosphate <=> Diphosphate + ADP-D-glycero-beta-D-manno-heptose (R05644, EC 2.7.7.70). Catalysed by D-beta-D-heptose 7-phosphate kinase / D-beta-D-heptose 1-phosphate adenosyltransferase: rfaE2, FGI33_14600.
- Propanoyl-CoA <=> Propenoyl-CoA. Propanoyl-CoA + Oxygen <=> Propenoyl-CoA + Hydrogen peroxide (R12356, EC 1.3.3.6). Catalysed by acyl-CoA oxidase: FGI33_09285.
- 3-Oxopropanoate <=> Acetyl-CoA. 3-Oxopropanoate + CoA + NAD+ <=> Acetyl-CoA + CO2 + NADH + H+ (R00705, EC 1.2.1.18, 1.2.1.27). Catalysed by malonate-semialdehyde dehydrogenase (acetylating) / methylmalonate-semialdehyde dehydrogenase: FGI33_09485.
- 3-Oxopropanoate <=> Acetyl-CoA. 3-Oxopropanoate + CoA + NADP+ <=> Acetyl-CoA + CO2 + NADPH + H+ (R00706, EC 1.2.1.18). Catalysed by malonate-semialdehyde dehydrogenase (acetylating) / methylmalonate-semialdehyde dehydrogenase: FGI33_09485.
- Ascorbate <=> L-Ascorbate 6-phosphate. Protein N(pi)-phospho-L-histidine + Ascorbate <=> Protein histidine + L-Ascorbate 6-phosphate (R07671, EC 2.7.1.194). Catalysed by ascorbate PTS system EIIA or EIIAB component: FGI33_08375; ascorbate PTS system EIIB component: FGI33_08370.
- L-Ribulose 5-phosphate <=> D-Xylulose 5-phosphate (R05850, EC 5.1.3.4). Catalysed by L-ribulose-5-phosphate 4-epimerase: FGI33_08950.
- 3-Aminopropanal <=> beta-Alanine. 3-Aminopropanal + NAD+ + H2O <=> beta-Alanine + NADH + H+ (R00904, EC 1.2.1.3). Catalysed by aldehyde dehydrogenase (NAD+): FGI33_12100.
- L-Glutamate + L-Cysteine <=> gamma-L-Glutamyl-L-cysteine. ATP + L-Glutamate + L-Cysteine <=> ADP + Orthophosphate + gamma-L-Glutamyl-L-cysteine (R00894, EC 6.3.2.2). Catalysed by glutamate---cysteine ligase / carboxylate-amine ligase: FGI33_06420.
- 1D-myo-Inositol 3-phosphate <=> myo-Inositol. 1D-myo-Inositol 3-phosphate + H2O <=> myo-Inositol + Orthophosphate (R01187, EC 3.1.3.25). Catalysed by myo-inositol-1(or 4)-monophosphatase: FGI33_03635, FGI33_14040.
- N4-Acetylaminobutanal <=> 4-Acetamidobutanoate. N4-Acetylaminobutanal + NAD+ + H2O <=> 4-Acetamidobutanoate + NADH + H+ (R05050, EC 1.2.1.3). Catalysed by aldehyde dehydrogenase (NAD+): FGI33_12100.
- 1-Acyl-sn-glycerol 3-phosphate <=> Phosphatidate. Phosphatidate + CoA <=> 1-Acyl-sn-glycerol 3-phosphate + Acyl-CoA (R02241, EC 2.3.1.51). Catalysed by 1-acyl-sn-glycerol-3-phosphate acyltransferase: FGI33_03740.
- cis-4-Hydroxy-D-proline <=> 1-Pyrroline-4-hydroxy-2-carboxylate. cis-4-Hydroxy-D-proline + Acceptor <=> 1-Pyrroline-4-hydroxy-2-carboxylate + Reduced acceptor (R11428, EC 1.5.99.-). Catalysed by D-hydroxyproline dehydrogenase subunit alpha: FGI33_09305.
- 1-Pyrroline-4-hydroxy-2-carboxylate <=> 2,5-Dioxopentanoate. 1-Pyrroline-4-hydroxy-2-carboxylate + H2O <=> 2,5-Dioxopentanoate + Ammonia (R02280, EC 3.5.4.22). Catalysed by 1-pyrroline-4-hydroxy-2-carboxylate deaminase: FGI33_09300.
- 2,5-Dioxopentanoate <=> 2-Oxoglutarate. 2,5-Dioxopentanoate + NADP+ + H2O <=> 2-Oxoglutarate + NADPH + H+ (R00264, EC 1.2.1.3). Catalysed by aldehyde dehydrogenase (NAD+): FGI33_12100.
- 5-(2-Hydroxyethyl)-4-methylthiazole <=> 4-Methyl-5-(2-phosphooxyethyl)thiazole. ATP + 5-(2-Hydroxyethyl)-4-methylthiazole <=> ADP + 4-Methyl-5-(2-phosphooxyethyl)thiazole (R04448, EC 2.7.1.50). Catalysed by hydroxyethylthiazole kinase: thiM (FGI33_02545).
- Phosphatidate <=> CDP-diacylglycerol. CTP + Phosphatidate <=> Diphosphate + CDP-diacylglycerol (R01799, EC 2.7.7.41). Catalysed by phosphatidate cytidylyltransferase: FGI33_06315.
- L-Arogenate <=> L-Phenylalanine. L-Arogenate <=> L-Phenylalanine + H2O + CO2 (R00691, EC 4.2.1.51). Catalysed by prephenate dehydratase: pheA.
- UDP-alpha-D-galactose <=> UDP-alpha-D-galactofuranose (R00505, EC 5.4.99.9). Catalysed by UDP-galactopyranose mutase: glf (FGI33_08215).
- Hexadecanoic acid <=> Palmitoyl-CoA. ATP + Hexadecanoic acid + CoA <=> AMP + Palmitoyl-CoA + Diphosphate (R01280, EC 6.2.1.3). Catalysed by long-chain-fatty-acid---CoA ligase: FGI33_01180, FGI33_03730, FGI33_06160, FGI33_06180.
- D-Ribose 5-phosphate <=> 5-Phospho-alpha-D-ribose 1-diphosphate. ATP + D-Ribose 5-phosphate <=> AMP + 5-Phospho-alpha-D-ribose 1-diphosphate (R01049, EC 2.7.6.1). Catalysed by ribose-phosphate pyrophosphokinase: FGI33_01780.
- D-Ribose 5-phosphate + D-Glyceraldehyde 3-phosphate + L-Glutamine <=> Pyridoxal phosphate. D-Ribose 5-phosphate + D-Glyceraldehyde 3-phosphate + L-Glutamine <=> Pyridoxal phosphate + L-Glutamate + 3 H2O + Orthophosphate (R10089, EC 4.3.3.6). Catalysed by pyridoxal 5'-phosphate synthase pdxS subunit: pdxS (FGI33_04045); pyridoxal 5'-phosphate synthase pdxT subunit: pdxT (FGI33_04050).
- 2-Oxoadipate <=> Glutaryl-CoA. 2-Oxoadipate + CoA + NAD+ <=> Glutaryl-CoA + CO2 + NADH + H+ (R01933, EC 1.2.1.-). Catalysed by dihydrolipoyl dehydrogenase: lpdA.
- Cadaverine <=> N-Hydroxycadaverine. Cadaverine + FADH2 + Oxygen <=> N-Hydroxycadaverine + FAD + H2O (R13598, EC 1.14.13.-). Catalysed by putrescine/cadaverine/1,3-diaminopropane N-hydroxylase: FGI33_02645.
- Malonyl-[acyl-carrier protein] + Hexadecanoyl-[acp] <=> 3-Oxostearoyl-[acp]. Hexadecanoyl-[acp] + Malonyl-[acyl-carrier protein] <=> 3-Oxostearoyl-[acp] + Acyl-carrier protein + CO2 (R07762, EC 2.3.1.179). Catalysed by 3-oxoacyl-[acyl-carrier-protein] synthase II: FGI33_05080.
- 3-Oxostearoyl-[acp] <=> (3R)-3-Hydroxyoctadecanoyl-[acyl-carrier protein]. 3-Oxostearoyl-[acp] + NADPH + H+ <=> (3R)-3-Hydroxyoctadecanoyl-[acyl-carrier protein] + NADP+ (R07763, EC 1.1.1.100). Catalysed by 3-oxoacyl-[acyl-carrier protein] reductase: FGI33_04165, FGI33_04535, FGI33_05185.
- Octanoic acid <=> [Lipoyl-carrier protein E2]-N6-octanoyl-L-lysine. ATP + Octanoic acid + Lipoyl-carrier protein E2 <=> [Lipoyl-carrier protein E2]-N6-octanoyl-L-lysine + AMP + Diphosphate (R12429, EC 6.3.1.20). Catalysed by lipoate---protein ligase: FGI33_10840.
- Retinol <=> Retinal. Retinol + NAD+ <=> Retinal + NADH + H+ (R02124, EC 1.1.1.1). Catalysed by alcohol dehydrogenase: FGI33_02480; alcohol dehydrogenase, propanol-preferring: FGI33_06980.
- CoA <=> Acyl-carrier protein. CoA + Apo-[acyl-carrier protein] <=> Adenosine 3',5'-bisphosphate + Acyl-carrier protein (R01625, EC 2.7.8.7). Catalysed by holo-[acyl-carrier protein] synthase: FGI33_00405.
- Acetoacetyl-CoA <=> (S)-3-Hydroxybutanoyl-CoA. (S)-3-Hydroxybutanoyl-CoA + NADP+ <=> Acetoacetyl-CoA + NADPH + H+ (R01976, EC 1.1.1.157). Catalysed by 3-hydroxybutyryl-CoA dehydrogenase: FGI33_09465, FGI33_12410.
- 3-Oxopropanoate <=> beta-Alanine. beta-Alanine + 2-Oxoglutarate <=> 3-Oxopropanoate + L-Glutamate (R00908, EC 2.6.1.19). Catalysed by 4-aminobutyrate aminotransferase / (S)-3-amino-2-methylpropionate transaminase / 5-aminovalerate transaminase: gabT.
- Propanoyl-CoA <=> Propanoyl phosphate. Propanoyl-CoA + Orthophosphate <=> Propanoyl phosphate + CoA (R00921, EC 2.3.1.8). Catalysed by phosphate acetyltransferase: FGI33_08850.
- Propanoyl-CoA <=> 2-Methylacetoacetyl-CoA. Propanoyl-CoA + Acetyl-CoA <=> CoA + 2-Methylacetoacetyl-CoA (R00927, EC 2.3.1.16). Catalysed by acetyl-CoA acyltransferase: FGI33_04840.
- Propanoyl-CoA <=> Enzyme N6-(S-propyldihydrolipoyl)lysine. Propanoyl-CoA + Enzyme N6-(dihydrolipoyl)lysine <=> CoA + Enzyme N6-(S-propyldihydrolipoyl)lysine (R10998, EC 2.3.1.168). Catalysed by 2-oxoisovalerate dehydrogenase E2 component (dihydrolipoyl transacylase): FGI33_13320.
- 2,5-Dichloro-4-oxohex-2-enedioate <=> 2,5-Dichloro-carboxymethylenebut-2-en-4-olide. 2,5-Dichloro-carboxymethylenebut-2-en-4-olide + H2O <=> 2,5-Dichloro-4-oxohex-2-enedioate (R06835, EC 3.1.1.45). Catalysed by carboxymethylenebutenolidase: FGI33_05625, FGI33_13435.
- Fumarate <=> L-Aspartate. L-Aspartate <=> Fumarate + Ammonia (R00490, EC 4.3.1.1). Catalysed by aspartate ammonia-lyase: FGI33_02750.
- L-Glutamate <=> L-Glutamine. L-Glutamine + H2O <=> L-Glutamate + Ammonia (R00256, EC 3.5.1.2, 6.3.5.5). Catalysed by glutaminase: glsA (FGI33_12950); carbamoyl-phosphate synthase large subunit: carB; carbamoyl-phosphate synthase small subunit: carA; phosphoribosylformylglycinamidine synthase subunit PurQ / glutaminase: purQ.
- L-Glutamate <=> D-Glutamate (R00260, EC 5.1.1.3). Catalysed by glutamate racemase: FGI33_06795.
- 2-Oxoglutarate <=> L-Glutamate. 2 L-Glutamate + NADP+ <=> L-Glutamine + 2-Oxoglutarate + NADPH + H+ (R00114, EC 1.4.1.13). Catalysed by glutamate synthase (NADPH) large chain: gltB; glutamate synthase (NADPH) small chain: FGI33_04345.
- L-Glutamate <=> (S)-1-Pyrroline-5-carboxylate. (S)-1-Pyrroline-5-carboxylate + NAD+ + 2 H2O <=> L-Glutamate + NADH + H+ (R00707, EC 1.2.1.88). Catalysed by RHH-type transcriptional regulator, proline utilization regulon repressor / proline dehydrogenase / delta 1-pyrroline-5-carboxylate dehydrogenase: FGI33_10305.
- (4R)-4-Hydroxy-2-oxoglutarate <=> L-erythro-4-Hydroxyglutamate. L-erythro-4-Hydroxyglutamate + 2-Oxoglutarate <=> (4R)-4-Hydroxy-2-oxoglutarate + L-Glutamate (R05052, EC 2.6.1.1). Catalysed by aspartate aminotransferase: FGI33_14095.
- L-erythro-4-Hydroxyglutamate <=> L-1-Pyrroline-3-hydroxy-5-carboxylate. L-1-Pyrroline-3-hydroxy-5-carboxylate + NAD+ + 2 H2O <=> L-erythro-4-Hydroxyglutamate + NADH + H+ (R04444, EC 1.2.1.88). Catalysed by RHH-type transcriptional regulator, proline utilization regulon repressor / proline dehydrogenase / delta 1-pyrroline-5-carboxylate dehydrogenase: FGI33_10305.
- L-erythro-4-Hydroxyglutamate <=> L-1-Pyrroline-3-hydroxy-5-carboxylate. L-1-Pyrroline-3-hydroxy-5-carboxylate + NADP+ + 2 H2O <=> L-erythro-4-Hydroxyglutamate + NADPH + H+ (R04445, EC 1.2.1.88). Catalysed by RHH-type transcriptional regulator, proline utilization regulon repressor / proline dehydrogenase / delta 1-pyrroline-5-carboxylate dehydrogenase: FGI33_10305.
- L-erythro-4-Hydroxyglutamate <=> L-4-Hydroxyglutamate semialdehyde. L-erythro-4-Hydroxyglutamate + NADH + H+ <=> L-4-Hydroxyglutamate semialdehyde + NAD+ + H2O (R05051, EC 1.2.1.88). Catalysed by RHH-type transcriptional regulator, proline utilization regulon repressor / proline dehydrogenase / delta 1-pyrroline-5-carboxylate dehydrogenase: FGI33_10305.
- Glyoxylate <=> Glycolate. Glycolate + Acceptor <=> Glyoxylate + Reduced acceptor (R00476, EC 1.1.99.14). Catalysed by glycolate dehydrogenase FAD-linked subunit: FGI33_02780.
- Glycine <=> L-Threonine. L-Threonine <=> Glycine + Acetaldehyde (R00751, EC 4.1.2.48). Catalysed by threonine aldolase: FGI33_11440.
- Pyruvate <=> (S)-Lactate. (S)-Lactate + 2 Ferricytochrome c <=> Pyruvate + 2 Ferrocytochrome c + 2 H+ (R00196, EC 1.1.2.3). Catalysed by L-lactate dehydrogenase (cytochrome): FGI33_12670.
- Acetate <=> Acetyl adenylate. ATP + Acetate <=> Diphosphate + Acetyl adenylate (R00316, EC 6.2.1.1). Catalysed by acetyl-CoA synthetase: FGI33_03450, acs.
- Acetyl adenylate <=> Acetyl-CoA. Acetyl adenylate + CoA <=> AMP + Acetyl-CoA (R00236, EC 6.2.1.1). Catalysed by acetyl-CoA synthetase: FGI33_03450, acs.
- Acetaldehyde <=> Acetate. Acetaldehyde + NAD+ + H2O <=> Acetate + NADH + H+ (R00710, EC 1.2.1.3). Catalysed by aldehyde dehydrogenase (NAD+): FGI33_12100.
- Methylphosphonate <=> alpha-D-Ribose 1-methylphosphonate 5-triphosphate. ATP + Methylphosphonate <=> alpha-D-Ribose 1-methylphosphonate 5-triphosphate + Adenine (R10185, EC 2.7.8.37). Catalysed by alpha-D-ribose 1-methylphosphonate 5-triphosphate synthase subunit PhnL: phnL (FGI33_11485); alpha-D-ribose 1-methylphosphonate 5-triphosphate synthase subunit PhnI: FGI33_11470; alpha-D-ribose 1-methylphosphonate 5-triphosphate synthase subunit PhnH: phnH (FGI33_11465); alpha-D-ribose 1-methylphosphonate 5-triphosphate synthase subunit PhnG: phnG (FGI33_11460).
- alpha-D-Ribose 1-methylphosphonate 5-triphosphate <=> alpha-D-Ribose 1-methylphosphonate 5-phosphate. alpha-D-Ribose 1-methylphosphonate 5-triphosphate + H2O <=> alpha-D-Ribose 1-methylphosphonate 5-phosphate + Diphosphate (R10186, EC 3.6.1.63). Catalysed by alpha-D-ribose 1-methylphosphonate 5-triphosphate diphosphatase: FGI33_11495.
- alpha-D-Ribose 1-methylphosphonate 5-phosphate <=> alpha-D-Ribose 1,2-cyclic phosphate 5-phosphate. alpha-D-Ribose 1-methylphosphonate 5-phosphate + S-Adenosyl-L-methionine + Reduced acceptor <=> alpha-D-Ribose 1,2-cyclic phosphate 5-phosphate + Methane + L-Methionine + 5'-Deoxyadenosine + Acceptor (R10204, EC 4.7.1.1). Catalysed by alpha-D-ribose 1-methylphosphonate 5-phosphate C-P lyase: FGI33_11475.
- D-Ribose 1,5-bisphosphate <=> 5-Phospho-alpha-D-ribose 1-diphosphate. D-Ribose 1,5-bisphosphate + ATP <=> 5-Phospho-alpha-D-ribose 1-diphosphate + ADP (R06836, EC 2.7.4.23). Catalysed by ribose 1,5-bisphosphokinase: phnN (FGI33_11500).
- Pyruvate <=> Acetyl-CoA. Pyruvate + CoA + NAD+ <=> Acetyl-CoA + CO2 + NADH + H+ (R00209, EC 1.2.1.104). Catalysed by pyruvate dehydrogenase E1 component: aceE (FGI33_05055); dihydrolipoyl dehydrogenase: lpdA; pyruvate dehydrogenase E2 component (dihydrolipoyllysine-residue acetyltransferase): sucB (FGI33_04945).
- L-Cysteate <=> 3-Sulfopyruvate. L-Cysteate + 2-Oxoglutarate <=> 3-Sulfopyruvate + L-Glutamate (R02433, EC 2.6.1.1). Catalysed by aspartate aminotransferase: FGI33_14095.
- D-Alanine <=> D-Alanyl-D-alanine. ATP + 2 D-Alanine <=> ADP + Orthophosphate + D-Alanyl-D-alanine (R01150, EC 6.3.2.4). Catalysed by D-alanine-D-alanine ligase: FGI33_06520, FGI33_12125, FGI33_13180.
- Pyruvate <=> Mercaptopyruvate. Mercaptopyruvate + Thioredoxin <=> Hydrogen sulfide + Pyruvate + Thioredoxin disulfide (R03105, EC 2.8.1.2). Catalysed by thiosulfate/3-mercaptopyruvate sulfurtransferase: FGI33_01170, FGI33_04815.
- D-Cysteine <=> Pyruvate. D-Cysteine + H2O <=> Hydrogen sulfide + Ammonia + Pyruvate (R01874, EC 4.4.1.15). Catalysed by D-cysteine desulfhydrase: FGI33_06770.
- Pyruvate <=> Acetate. Pyruvate + Ubiquinone + H2O <=> Acetate + Ubiquinol + CO2 (R03145, EC 1.2.5.1). Catalysed by pyruvate dehydrogenase (quinone): FGI33_02470.
- 3-Sulfinylpyruvate <=> 3-Sulfino-L-alanine. 3-Sulfino-L-alanine + 2-Oxoglutarate <=> 3-Sulfinylpyruvate + L-Glutamate (R02619, EC 2.6.1.1). Catalysed by aspartate aminotransferase: FGI33_14095.
- L-Cysteine + [Enzyme]-cysteine <=> [Enzyme]-S-sulfanylcysteine. [Enzyme]-cysteine + L-Cysteine <=> [Enzyme]-S-sulfanylcysteine + L-Alanine (R07460, EC 2.8.1.7). Catalysed by cysteine desulfurase: FGI33_06240.
- Mercaptopyruvate <=> L-Cysteine. L-Cysteine + 2-Oxoglutarate <=> Mercaptopyruvate + Glutamate (R00896, EC 2.6.1.1). Catalysed by aspartate aminotransferase: FGI33_14095.
- Phosphoenolpyruvate <=> Pyruvate. Nucleoside triphosphate + Pyruvate <=> NDP + Phosphoenolpyruvate (R02320, EC 2.7.1.40). Catalysed by pyruvate kinase: pyk.
- 2-Oxoglutarate <=> Succinyl-CoA. 2-Oxoglutarate + CoA + NAD+ <=> Succinyl-CoA + CO2 + NADH + H+ (R08549, EC 1.2.1.105). Catalysed by dihydrolipoyl dehydrogenase: lpdA; multifunctional 2-oxoglutarate metabolism enzyme: FGI33_06655.
- D-Glutamate <=> D-Glutamine. D-Glutamine + H2O <=> D-Glutamate + Ammonia (R01579, EC 3.5.1.2). Catalysed by glutaminase: glsA; phosphoribosylformylglycinamidine synthase subunit PurQ / glutaminase: purQ.
- 2-Hydroxy-6-oxoocta-2,4,7-trienoate <=> 3-Vinylcatechol. 3-Vinylcatechol + Oxygen <=> 2-Hydroxy-6-oxoocta-2,4,7-trienoate (R05404, EC 1.13.11.2). Catalysed by catechol 2,3-dioxygenase: FGI33_04615.
- (S)-3-Hydroxyisobutyrate <=> (S)-Methylmalonate semialdehyde. (S)-3-Hydroxyisobutyrate + NAD+ <=> (S)-Methylmalonate semialdehyde + NADH + H+ (R05066, EC 1.1.1.31). Catalysed by 3-hydroxyisobutyrate dehydrogenase: FGI33_10980, FGI33_12105.
- (S)-Methylmalonate semialdehyde <=> Propanoyl-CoA. (S)-Methylmalonate semialdehyde + CoA + NAD+ <=> Propanoyl-CoA + CO2 + NADH + H+ (R00935, EC 1.2.1.27). Catalysed by malonate-semialdehyde dehydrogenase (acetylating) / methylmalonate-semialdehyde dehydrogenase: FGI33_09485.
- (S)-Methylmalonate semialdehyde <=> Methylmalonate. (S)-Methylmalonate semialdehyde + NAD+ + H2O <=> Methylmalonate + NADH + H+ (R03869, EC 1.2.1.3). Catalysed by aldehyde dehydrogenase (NAD+): FGI33_12100.
- (S)-Methylmalonate semialdehyde <=> L-3-Aminoisobutanoate. L-3-Aminoisobutanoate + 2-Oxoglutarate <=> (S)-Methylmalonate semialdehyde + L-Glutamate (R04188, EC 2.6.1.22). Catalysed by 4-aminobutyrate aminotransferase / (S)-3-amino-2-methylpropionate transaminase / 5-aminovalerate transaminase: gabT.
- 2-Methylpropanoyl-CoA <=> [Dihydrolipoyllysine-residue (2-methylpropanoyl)transferase] S-(2-methylpropanoyl)dihydrolipoyllysine. 2-Methylpropanoyl-CoA + Enzyme N6-(dihydrolipoyl)lysine <=> CoA + [Dihydrolipoyllysine-residue (2-methylpropanoyl)transferase] S-(2-methylpropanoyl)dihydrolipoyllysine (R02662, EC 2.3.1.168). Catalysed by 2-oxoisovalerate dehydrogenase E2 component (dihydrolipoyl transacylase): FGI33_13320.
- 2-Phenylacetamide <=> Phenylacetic acid. 2-Phenylacetamide + H2O <=> Phenylacetic acid + Ammonia (R02540, EC 3.5.1.4). Catalysed by amidase: FGI33_00010, FGI33_07640.
- Mandelonitrile <=> Prunasin. Prunasin + H2O <=> Mandelonitrile + D-Glucose (R02558, EC 3.2.1.21). Catalysed by beta-glucosidase: FGI33_08090, FGI33_08580; beta-glucosidase: FGI33_01905, FGI33_08920.
- Prunasin <=> Amygdalin. Prunasin + D-Glucose <=> Amygdalin + H2O (R02985, EC 3.2.1.21). Catalysed by beta-glucosidase: FGI33_08090, FGI33_08580; beta-glucosidase: FGI33_01905, FGI33_08920.
- Isoquercitrin <=> Rutin. Rutin + H2O <=> Isoquercitrin + beta-L-Rhamnose (R13063, EC 3.2.1.40). Catalysed by alpha-L-rhamnosidase: FGI33_12625.
- Quercetin <=> Isoquercitrin. Isoquercitrin + H2O <=> Quercetin + beta-D-Glucose (R13065, EC 3.2.1.21). Catalysed by beta-glucosidase: FGI33_08090, FGI33_08580; beta-glucosidase: FGI33_01905, FGI33_08920.
- Itaconate <=> Itaconyl-CoA. ATP + Itaconate + CoA <=> ADP + Orthophosphate + Itaconyl-CoA (R02404, EC 6.2.1.5). Catalysed by succinyl-CoA synthetase alpha subunit: sucD; succinyl-CoA synthetase beta subunit: sucC.
- 2-Deoxy-5-keto-D-gluconic acid 6-phosphate <=> 2-Deoxy-5-keto-D-gluconic acid. 2-Deoxy-5-keto-D-gluconic acid + ATP <=> 2-Deoxy-5-keto-D-gluconic acid 6-phosphate + ADP (R05661, EC 2.7.1.92). Catalysed by 5-dehydro-2-deoxygluconokinase: iolC (FGI33_09495).
- D-Fructose 6-phosphate <=> D-Fructose 1,6-bisphosphate. Diphosphate + D-Fructose 6-phosphate <=> Orthophosphate + D-Fructose 1,6-bisphosphate (R00764, EC 2.7.1.90). Catalysed by ATP-dependent phosphofructokinase / diphosphate-dependent phosphofructokinase: FGI33_10395.
- D-Ribulose 5-phosphate <=> D-Ribulose. ATP + D-Ribulose <=> ADP + D-Ribulose 5-phosphate (R01526, EC 2.7.1.16). Catalysed by L-ribulokinase: araB (FGI33_08955).
- GTP <=> Guanosine 3'-diphosphate 5'-triphosphate. ATP + GTP <=> AMP + Guanosine 3'-diphosphate 5'-triphosphate (R00429, EC 2.7.6.5). Catalysed by GTP diphosphokinase / guanosine-3',5'-bis(diphosphate) 3'-diphosphatase: FGI33_04095.
- Guanosine 3',5'-bis(diphosphate) <=> GDP. Guanosine 3',5'-bis(diphosphate) + H2O <=> GDP + Diphosphate (R00336, EC 3.1.7.2). Catalysed by GTP diphosphokinase / guanosine-3',5'-bis(diphosphate) 3'-diphosphatase: FGI33_04095.
